BA (cumbof/muODE): ammonia assimilation cycle II
Organism: an organism or community that the file does not name
5 reactions and 5 genes.

1. glutamine synthetase, putative, EC 6.3.1.2
   ATP + NH3 + Undecaprenyl-diphospho-N-acetylmuramoyl-(N-acetylglucosamine)-L-alanyl-D-glutamyl-L-lysyl-D-alanyl-D-alanine -> Phosphate + H+ + ADP + Undecaprenyl-diphospho-N-acetylmuramoyl-(N-acetylglucosamine)-L-alanyl-D-glutaminyl-L-lysyl-D-alanyl-D-alanine  (cytosol)
   Genes: AP009256_1_1164 or AP009256_1_980

2. glutamine synthetase, putative, EC 6.3.1.2
   ATP + NH3 + Undecaprenyl-diphospho-N-acetylmuramoyl--N-acetylglucosamine-L-ala-D-glu-meso-2-6-diaminopimeloyl-D-ala-D-ala -> Phosphate + H+ + ADP + Undecaprenyl-diphospho-N-acetylmuramoyl-(N-acetylglucosamine)-L-alanyl-D-glutaminyl-meso-2,6-diaminopimeloyl-D-alanyl-D-alanine  (cytosol)
   Genes: AP009256_1_1164 or AP009256_1_980

3. L-Glutamate:NADP+ oxidoreductase (deaminating), EC 1.4.1.3, 1.4.1.4
   H2O + NADP + L-Glutamate <-> H+ + NADPH + 2-Oxoglutarate + NH3  (cytosol)
   Genes: (AP009256_1_774 and AP009256_1_775) or AP009256_1_8

4. L-Glutamate:ferredoxin oxidoreductase (transaminating), EC 1.4.7.1
   2 H+ + 2-Oxoglutarate + L-Glutamine + 2 Reducedferredoxin -> 2 L-Glutamate + 2 Oxidizedferredoxin  (cytosol)
   Genes: AP009256_1_774

5. L-Glutamate:ammonia ligase (ADP-forming), EC 6.3.1.2
   ATP + L-Glutamate + NH3 -> Phosphate + H+ + ADP + L-Glutamine  (cytosol)
   Genes: AP009256_1_1164 or AP009256_1_980